Organism: Mus musculus
Category: Metabolic
Propagated by homology from PW034364

Summary:
A triglyceride (TG, triacylglycerol, TAG, or triacylglyceride) is an ester derived from glycerol and three fatty acids. Triglycerides are the main constituents of body fat in humans and other animals, as well as vegetable fat. They are also present in the blood to enable the bidirectional transference of adipose fat and blood glucose from the liver, and are a major component of human skin oils (Wikipedia). De novo biosynthesis of triglycerides is also known as the phosphatidic acid pathway, and it is mainly associated with the liver and adipose tissue. All membrane-localized enzymes are coloured dark green in the image. First, dihydroxyacetone phosphate (or glycerone phosphate) from glycolysis is used by the cytosolic enzyme glycerol-3-phosphate dehydrogenase [NAD(+)] to synthesize sn-glycerol 3-phosphate. Second, the mitochondrial outer membrane enzyme glycerol-3-phosphate acyltransferase esterifies an acyl-group to the sn-1 position of sn-glycerol 3-phosphate to form 1-acyl-sn-glycerol 3-phosphate (lysophosphatidic acid or LPA). The next three steps are localized to the endoplasmic reticulum membrane. The enzyme 1-acyl-sn-glycerol-3-phosphate acyltransferase converts LPA into phosphatidic acid (1,2-diacyl-sn-glycerol 3-phosphate) by esterifying an acyl-group to the sn-2 position of the glycerol backbone. Next, magnesium-dependent phosphatidate phosphatase catalyzes the conversion of phosphatidic acid into diacylglycerol. Last, the enzyme diacylglycerol O-acyltransferase synthesizes triacylglycerol from diacylglycerol and a fatty acyl-CoA.

Proteins:
Diacylglycerol O-acyltransferase 1 (Dgat1, Q9Z2A7); Glycerol-3-phosphate acyltransferase 1, mitochondrial (Gpam, Q61586); Phosphatidate phosphatase LPIN1 (Lpin1, Q91ZP3); 1-acyl-sn-glycerol-3-phosphate acyltransferase beta (Agpat2, Q8K3K7); Glycerol-3-phosphate dehydrogenase [NAD(+)], cytoplasmic (Gpd1, P13707)

Metabolites:
Anteisoheneicosanoyl-CoA; Coenzyme A; DG(19:0/a-21:0/0:0); Dihydroxyacetone phosphate; Glycerol 3-phosphate; Hydrogen Ion; LPA(19:0/0:0); NAD; NADH; Nonadecanoyl-CoA; PA(19:0/a-21:0); Phosphate; TG(19:0/a-21:0/a-21:0); Water

Reactions and transport:
1. NADH + Dihydroxyacetone phosphate + Hydrogen Ion => NAD + Glycerol 3-phosphate; catalyst: Glycerol-3-phosphate dehydrogenase [NAD(+)], cytoplasmic (Gpd1)
2. Nonadecanoyl-CoA + Glycerol 3-phosphate => Coenzyme A + LPA(19:0/0:0); catalyst: Glycerol-3-phosphate acyltransferase 1, mitochondrial (Gpam)
3. Transport: LPA(19:0/0:0) [Mitochondrial Outer Membrane] => LPA(19:0/0:0) [Endoplasmic Reticulum Membrane]
4. Anteisoheneicosanoyl-CoA + LPA(19:0/0:0) => Coenzyme A + PA(19:0/a-21:0); catalyst: 1-acyl-sn-glycerol-3-phosphate acyltransferase beta (Agpat2)
5. Water + PA(19:0/a-21:0) => DG(19:0/a-21:0/0:0) + Phosphate; catalyst: Phosphatidate phosphatase LPIN1 (Lpin1)
6. DG(19:0/a-21:0/0:0) + Anteisoheneicosanoyl-CoA => Coenzyme A + TG(19:0/a-21:0/a-21:0); catalyst: Diacylglycerol O-acyltransferase 1 (Dgat1)

Linked pathways:
Glycolysis via Dihydroxyacetone phosphate

References:
PMID 8944226

Pathway: De Novo Triacylglycerol Biosynthesis TG(19:0/a-21:0/a-21:0) (SMP0101670, PW102710)